One subsystem of 2702.153 (emmamglass/bacterialvaginosis_interactions), a genome-scale metabolic model of Gardnerella vaginalis: 8 reactions and 9 genes.
The model file names no subsystems; reactions are grouped by the subsystem or pathway that their identifiers have in BiGG, VMH, KEGG or MetaCyc, so a group may be only a fragment of its pathway.
Gene identifiers with a prefix, such as clg:Calag_1153, appear to be sequence matches in KEGG and can belong to other species.

1. Uroporphyrinogen Methyltransferase, EC 2.1.1.107
   UroporphyrinogenIII + 2 S-Adenosyl-L-methionine ⇌ Precorrin 2 + 2 S-Adenosyl-homocysteine + H+  (cytosol)
   Genes: clg:Calag_1153

2. S-Adenosyl-L-Methionine:Cobalt-Precorrin-5B (C1)-Methyltransferase, EC 2.1.1.195
   Cobalt-precorrin 5B + S-Adenosyl-L-methionine ⇌ Cobalt-precorrin 6 + S-Adenosyl-homocysteine + H+  (cytosol)
   Genes: pth:PTH_0951 or fpra:CG447_11805

3. adenosylcobyric acid synthase (glutamine-hydrolysing), EC 6.3.5.10
   Adenosyl cobyrinate diamide + 4 H2O + 4 ATP + 4 L-Glutamine ⇌ Adenosylcobyric acid + 4 ADP + 4 Phosphate + 4 L-Glutamate + 4 H+  (cytosol)
   Genes: dho:Dia5BBH33_09520

4. Anaerobic Cobalt Chelatase, EC 4.99.1.3
   Co2+ + Sirohydrochlorin ⇌ Cobalt-precorrin 2 + 2 H+  (cytosol)
   Genes: kal:KALB_1452

5. Coproporphyrinogen-Iii:S-Adenosyl-L-Methionine Oxidoreductase(Decarboxylating), EC 1.3.98.3, 1.3.99.22
   CoproporphyrinogenIII + 2 S-Adenosyl-L-methionine ⇌ ProtoporphyrinogenIX + 2 5'-Deoxyadenosine + 2 CO2 + 2 L-Methionine  (cytosol)
   Genes: dfo:Dform_00671

6. Protoporphyrinogen Oxidase, EC 1.3.3.4
   3 O2 + ProtoporphyrinogenIX ⇌ 3 H2O2 + Protoporphyrin  (cytosol)

7. Magnesium-protoporphyrin IX chelatase, EC 6.6.1.1
   Mg + Protoporphyrin + H2O + ATP ⇌ Mg-protoporphyrin IX + ADP + Phosphate + 3 H+  (cytosol)
   Genes: cij:WG74_05010 or mka:MK0192

8. (S)-4-Amino-5-oxopentanoate 4,5-aminomutase, EC 5.4.3.8
   L-Glutamate1-semialdehyde ⇌ 5-Aminolevulinate  (cytosol)
   Genes: ckp:ckrop_1905

Genes: clg:Calag_1153, pth:PTH_0951, fpra:CG447_11805, dho:Dia5BBH33_09520, kal:KALB_1452, cij:WG74_05010, mka:MK0192, dfo:Dform_00671, ckp:ckrop_1905

Subsystem: Porphyrin and chlorophyll metabolism